filtered-Reactions.tbl (DriesClose/Validation-PaRMMoSaHN): pyridoxal 5'-phosphate biosynthesis I
Organism: an organism or community that the file does not name
4 reactions and 3 genes.

1. D-erythrose 4-phosphate:NAD+ oxidoreductase (rxn01331_c0), EC 1.2.1.72
   H2O + NAD + D-Erythrose4-phosphate <=> 2 H+ + NADH + 4-Phosphoerythronate  (cytosol)
   Genes: NOEMGP_21550

2. 3-Phosphoserine:2-oxoglutarate aminotransferase (rxn02914_c0), EC 2.6.1.52
   2-Oxoglutarate + phosphoserine <=> L-Glutamate + 3-Phosphonooxypyruvate  (cytosol)
   Genes: NOEMGP_08390

3. O-Phospho-4-hydroxy-L-threonine:2-oxoglutarate aminotransferase (rxn03445_c0), EC 2.6.1.52
   2-Oxoglutarate + 4-(Phosphonooxy)-threonine <=> L-Glutamate + 2-Oxo-3-hydroxy-4-phosphobutanoate  (cytosol)
   Genes: NOEMGP_08390

4. 1-Deoxy-D-xylulose-5-phosphate pyruvate-lyase (carboxylating) (rxn03909_c0), EC 2.2.1.7, 4.1.3.37
   Pyruvate + H+ + Glyceraldehyde3-phosphate => CO2 + 1-deoxy-D-xylulose5-phosphate  (cytosol)
   Genes: NOEMGP_07470